One subsystem of AGORA2 Bacillus cereus VDM021, a genome-scale metabolic model of Bacillus cereus VDM021, version 2.01: 4 reactions and 24 genes.

1. 7alpha,12alpha-dihydroxy-3-oxochol-4-enoate hydro-lyase
   7alpha,12alpha-Dihydroxy-3-oxochol-4-enoate <=> H2O + 12alpha-Hydroxy-3-oxochola-4,6-dienoate  (cytosol)
   Genes: WP_016112481.1

2. Glycodeoxycholate hydrolysis by bile salt hydrolase (EC 3.5.1.24)
   Glycodeoxycholic Acid + H2O => deoxycholic acid + Glycine + H+  (extracellular space)
   Genes: WP_016132405.1 or KOY_RS11210 or KOY_RS08755 or KOY_RS19495 or WP_016132414.1 or KOY_RS24565 or WP_016133344.1 or WP_051124599.1 or WP_016114076.1 or WP_016116678.1 or KOY_RS19165 or WP_016115046.1 or KOY_RS04700 or WP_016133198.1 or WP_016131394.1 or KOY_RS25810 or WP_016112744.1 or WP_044880783.1 or KOY_RS01425 or KOY_RS01250 or WP_016115800.1

3. rxn03289
   3alpha,7alpha,12alpha,24-Tetrahydroxy-5beta-cholestanoyl-CoA + NAD+ <=> 3alpha,7alpha,12alpha-trihydroxy-24-oxo-5beta-cholestan-26-oyl-CoA(4-) + H+ + NADH  (cytosol)
   Genes: KOY_RS24610 or KOY_RS00550

4. Taurodeoxycholate hydrolysis by bile salt hydrolase (EC 3.5.1.24)
   H2O + Taurodeoxycholic acid => deoxycholic acid + Taurine  (extracellular space)
   Genes: KOY_RS19495 or KOY_RS08755 or WP_016133344.1 or WP_016132414.1 or KOY_RS24565 or KOY_RS11210 or WP_016132405.1 or KOY_RS04700 or WP_016131394.1 or WP_016133198.1 or WP_016116678.1 or WP_051124599.1 or WP_016114076.1 or KOY_RS19165 or WP_016115046.1 or WP_016112744.1 or KOY_RS25810 or WP_044880783.1 or KOY_RS01250 or WP_016115800.1 or KOY_RS01425

Subsystem: Bile acid metabolism